Pathway: Microbial metabolism in diverse environments - Pandoraea faecigallinarum (part 1 of 3)
KEGG pathway pfg01120
Organism: Pandoraea faecigallinarum (Prokaryotes > Bacteria > Betaproteobacteria > Pandoraea)
Genes are placed on KEGG's reference pathway by orthology. The organism may not use every step.
Class: Pathway map

Methylcitrate cycle (module M00982, complete in this genome):
(1) Oxaloacetate + Propanoyl-CoA <=> 2-Methylcitrate. 2-Methylcitrate + CoA <=> Propanoyl-CoA + Oxaloacetate + H2O (R00931, EC 2.3.3.5). Catalysed by 2-methylcitrate synthase: AB870_02400.
(2) 2-Methylcitrate <=> 2-Methyl-trans-aconitate. 2-Methylcitrate <=> 2-Methyl-trans-aconitate + H2O (R11263, EC 4.2.1.117). Catalysed by 2-methylcitrate dehydratase (2-methyl-trans-aconitate forming): AB870_02395.
(3) 2-Methyl-trans-aconitate <=> (Z)-But-2-ene-1,2,3-tricarboxylate (R11264, EC 5.3.3.-). Catalysed by 2-methylaconitate isomerase: AB870_02390.
Alternative to steps 2-3: 2-Methylcitrate <=> (Z)-But-2-ene-1,2,3-tricarboxylate. 2-Methylcitrate <=> (Z)-But-2-ene-1,2,3-tricarboxylate + H2O (R04424, EC 4.2.1.79). Catalysed by 2-methylcitrate dehydratase: AB870_02385.
(4) (Z)-But-2-ene-1,2,3-tricarboxylate <=> (2S,3R)-3-Hydroxybutane-1,2,3-tricarboxylate. (2S,3R)-3-Hydroxybutane-1,2,3-tricarboxylate <=> (Z)-But-2-ene-1,2,3-tricarboxylate + H2O (R04425, EC 4.2.1.99). Catalysed by aconitate hydratase 2 / 2-methylisocitrate dehydratase: AB870_02165; aconitate hydratase A / 2-methylisocitrate dehydratase: AB870_19950.
(5) (2S,3R)-3-Hydroxybutane-1,2,3-tricarboxylate <=> Succinate. (2S,3R)-3-Hydroxybutane-1,2,3-tricarboxylate <=> Pyruvate + Succinate (R00409, EC 4.1.3.30). Catalysed by isocitrate/methylisocitrate lyase: AB870_21345; methylisocitrate lyase: AB870_02405.
(6) Succinate <=> Fumarate. Quinone + Succinate <=> Hydroquinone + Fumarate (R02164, EC 1.3.5.1). Catalysed by succinate dehydrogenase flavoprotein subunit: AB870_19980; succinate dehydrogenase iron-sulfur subunit: AB870_19985; succinate dehydrogenase cytochrome b subunit: AB870_19970; succinate dehydrogenase membrane anchor subunit: AB870_19975.
(7) Fumarate <=> (S)-Malate. (S)-Malate <=> Fumarate + H2O (R01082, EC 4.2.1.2). Catalysed by fumarate hydratase, class I: AB870_15900; fumarate hydratase, class II: AB870_11275.
(8) (S)-Malate <=> Oxaloacetate. (S)-Malate + NAD+ <=> Oxaloacetate + NADH + H+ (R00342, EC 1.1.1.37). Catalysed by malate dehydrogenase: AB870_19960. Alternatively: (S)-Malate + Quinone <=> Oxaloacetate + Hydroquinone (R00361, EC 1.1.5.4). Catalysed by malate dehydrogenase (quinone): AB870_22720.

Trans-cinnamate degradation, trans-cinnamate => acetyl-CoA (module M00545, complete in this genome):
(1) trans-Cinnamate <=> cis-3-(3-Carboxyethenyl)-3,5-cyclohexadiene-1,2-diol. trans-Cinnamate + Oxygen + NADH + H+ <=> cis-3-(3-Carboxyethenyl)-3,5-cyclohexadiene-1,2-diol + NAD+ (R06783, EC 1.14.12.19). Catalysed by 3-phenylpropionate/trans-cinnamate dioxygenase ferredoxin reductase component: AB870_00390.
(2) cis-3-(3-Carboxyethenyl)-3,5-cyclohexadiene-1,2-diol <=> trans-2,3-Dihydroxycinnamate. Reaction R06785. No gene is listed for this step.
(3) From the substrate of step 1: trans-Cinnamate => trans-3-Hydroxycinnamate. Reaction R06781. No gene is listed for this step.
(4) trans-3-Hydroxycinnamate <=> trans-2,3-Dihydroxycinnamate. trans-3-Hydroxycinnamate + Oxygen + NADH + H+ <=> trans-2,3-Dihydroxycinnamate + H2O + NAD+ (R06787, EC 1.14.13.127). Catalysed by 3-(3-hydroxy-phenyl)propionate hydroxylase: AB870_09220, AB870_13125, AB870_14930.
(5) trans-2,3-Dihydroxycinnamate <=> 2-Hydroxy-6-ketononatrienedioate. trans-2,3-Dihydroxycinnamate + Oxygen <=> 2-Hydroxy-6-ketononatrienedioate (R06788, EC 1.13.11.16). Catalysed by 2,3-dihydroxyphenylpropionate 1,2-dioxygenase: mhpB (AB870_09225).
(6) 2-Hydroxy-6-ketononatrienedioate <=> 2-Hydroxy-2,4-pentadienoate. 2-Hydroxy-6-ketononatrienedioate + H2O <=> 2-Hydroxy-2,4-pentadienoate + Fumarate (R06789, EC 3.7.1.14). Catalysed by 2-hydroxy-6-oxonona-2,4-dienedioate hydrolase: AB870_09240.
(7) 2-Hydroxy-2,4-pentadienoate <=> 4-Hydroxy-2-oxopentanoate. 2-Hydroxy-2,4-pentadienoate + H2O <=> 4-Hydroxy-2-oxopentanoate (R02601, EC 4.2.1.80). Catalysed by 2-keto-4-pentenoate hydratase: AB870_09230, AB870_16825, AB870_18575.
(8) 4-Hydroxy-2-oxopentanoate <=> Acetaldehyde. Acetaldehyde + Pyruvate <=> 4-Hydroxy-2-oxopentanoate (R00750, EC 4.1.3.39). Catalysed by 4-hydroxy 2-oxovalerate aldolase: AB870_18185.
(9) Acetaldehyde <=> Acetyl-CoA. Acetaldehyde + CoA + NAD+ <=> Acetyl-CoA + NADH + H+ (R00228, EC 1.2.1.10). Catalysed by acetaldehyde dehydrogenase: AB870_18180.

Pentose phosphate pathway, non-oxidative phase, fructose-6P => ribose-5P (module M00007, complete in this genome):
(1) D-Fructose 6-phosphate + D-Glyceraldehyde 3-phosphate <=> D-Erythrose 4-phosphate + D-Xylulose 5-phosphate (R01067, EC 2.2.1.1). Catalysed by transketolase: AB870_08195.
(2) D-Erythrose 4-phosphate + D-Fructose 6-phosphate <=> Sedoheptulose 7-phosphate + D-Glyceraldehyde 3-phosphate. Sedoheptulose 7-phosphate + D-Glyceraldehyde 3-phosphate <=> D-Erythrose 4-phosphate + D-Fructose 6-phosphate (R08575, EC 2.2.1.2). Catalysed by transaldolase: AB870_20970.
(3) Sedoheptulose 7-phosphate + D-Glyceraldehyde 3-phosphate <=> D-Ribose 5-phosphate + D-Xylulose 5-phosphate (R01641, EC 2.2.1.1). Catalysed by transketolase: AB870_08195.
(4) D-Xylulose 5-phosphate <=> D-Ribulose 5-phosphate. D-Ribulose 5-phosphate <=> D-Xylulose 5-phosphate (R01529, EC 5.1.3.1). Catalysed by ribulose-phosphate 3-epimerase: AB870_08720.
(5) D-Ribulose 5-phosphate <=> D-Ribose 5-phosphate. D-Ribose 5-phosphate <=> D-Ribulose 5-phosphate (R01056, EC 5.3.1.6). Catalysed by ribose 5-phosphate isomerase A: AB870_20975.

Entner-Doudoroff pathway, glucose-6P => glyceraldehyde-3P + pyruvate (module M00008, complete in this genome):
(1) beta-D-Glucose 6-phosphate <=> D-Glucono-1,5-lactone 6-phosphate. beta-D-Glucose 6-phosphate + NADP+ <=> D-Glucono-1,5-lactone 6-phosphate + NADPH + H+ (R02736, EC 1.1.1.363, 1.1.1.49). Catalysed by glucose-6-phosphate 1-dehydrogenase: AB870_16905.
(2) D-Glucono-1,5-lactone 6-phosphate <=> 6-Phospho-D-gluconate. D-Glucono-1,5-lactone 6-phosphate + H2O <=> 6-Phospho-D-gluconate (R02035, EC 3.1.1.31). Catalysed by 6-phosphogluconolactonase: AB870_16910.
(3) 6-Phospho-D-gluconate <=> 2-Dehydro-3-deoxy-6-phospho-D-gluconate. 6-Phospho-D-gluconate <=> 2-Dehydro-3-deoxy-6-phospho-D-gluconate + H2O (R02036, EC 4.2.1.12). Catalysed by phosphogluconate dehydratase: AB870_15570, AB870_16900.
(4) 2-Dehydro-3-deoxy-6-phospho-D-gluconate <=> D-Glyceraldehyde 3-phosphate + Pyruvate (R05605, EC 4.1.2.14). Catalysed by 2-dehydro-3-deoxyphosphogluconate aldolase / (4S)-4-hydroxy-2-oxoglutarate aldolase: AB870_15575.

Assimilatory nitrate reduction, nitrate => ammonia (module M00531, complete in this genome):
(1) Nitrate <=> Nitrite. Nitrite + Acceptor + H2O <=> Nitrate + Reduced acceptor (R00798, EC 1.7.99.-). Catalysed by assimilatory nitrate reductase catalytic subunit: AB870_05470.
(2) Nitrite <=> Ammonia. Ammonia + 3 NAD+ + 2 H2O <=> Nitrite + 3 NADH + 3 H+ (R00787, EC 1.7.1.4). Catalysed by nitrite reductase [NAD(P)H] small subunit: AB870_05475; nitrite reductase [NAD(P)H] large subunit: AB870_05480. Alternatively: Ammonia + 3 NADP+ + 2 H2O <=> Nitrite + 3 NADPH + 3 H+ (R00789, EC 1.7.1.4). Catalysed by nitrite reductase [NAD(P)H] small subunit: AB870_05475; nitrite reductase [NAD(P)H] large subunit: AB870_05480.

Salicylate degradation, salicylate => gentisate (module M00638, complete in this genome):
(1) Salicylate <=> 2,5-Dihydroxybenzoate. Salicylate + NADH + Oxygen + H+ <=> 2,5-Dihydroxybenzoate + NAD+ + H2O (R07709, EC 1.14.13.172). Catalysed by naphthalene 1,2-dioxygenase ferredoxin component: AB870_06320; naphthalene 1,2-dioxygenase ferredoxin reductase component: AB870_06335; salicylate 5-hydroxylase large subunit: AB870_06330; salicylate 5-hydroxylase small subunit: AB870_06325. Alternatively: Salicylate + NADPH + Oxygen + H+ <=> 2,5-Dihydroxybenzoate + NADP+ + H2O (R07710, EC 1.14.13.172). Catalysed by naphthalene 1,2-dioxygenase ferredoxin component: AB870_06320; naphthalene 1,2-dioxygenase ferredoxin reductase component: AB870_06335; salicylate 5-hydroxylase large subunit: AB870_06330; salicylate 5-hydroxylase small subunit: AB870_06325.

Reductive pentose phosphate cycle (Calvin cycle) (module M00165, partly present):
(1) CO2 + D-Ribulose 1,5-bisphosphate <=> 3-Phospho-D-glycerate. Reaction R00024. No gene is listed for this step.
(2) 3-Phospho-D-glycerate <=> 3-Phospho-D-glyceroyl phosphate. ATP + 3-Phospho-D-glycerate <=> ADP + 3-Phospho-D-glyceroyl phosphate (R01512, EC 2.7.2.3). Catalysed by phosphoglycerate kinase: AB870_05105.
(3) 3-Phospho-D-glyceroyl phosphate <=> D-Glyceraldehyde 3-phosphate. D-Glyceraldehyde 3-phosphate + Orthophosphate + NAD+ <=> 3-Phospho-D-glyceroyl phosphate + NADH + H+ (R01061, EC 1.2.1.12). Catalysed by glyceraldehyde 3-phosphate dehydrogenase (phosphorylating): AB870_08190.
(4) D-Glyceraldehyde 3-phosphate <=> Glycerone phosphate (R01015, EC 5.3.1.1). Catalysed by triosephosphate isomerase (TIM): AB870_19745.
(5) D-Glyceraldehyde 3-phosphate + Glycerone phosphate <=> D-Fructose 1,6-bisphosphate. D-Fructose 1,6-bisphosphate <=> Glycerone phosphate + D-Glyceraldehyde 3-phosphate (R01068, EC 4.1.2.13). Catalysed by fructose-bisphosphate aldolase, class II: AB870_05095.
(6) D-Fructose 1,6-bisphosphate <=> D-Fructose 6-phosphate. D-Fructose 1,6-bisphosphate + H2O <=> D-Fructose 6-phosphate + Orthophosphate (R00762, EC 3.1.3.11). Catalysed by fructose-1,6-bisphosphatase I: AB870_03985.
(7) D-Fructose 6-phosphate + D-Glyceraldehyde 3-phosphate <=> D-Erythrose 4-phosphate + D-Xylulose 5-phosphate. Reaction R01067 (AB870_08195), as in step 1 of module M00007.
(8) D-Erythrose 4-phosphate + Glycerone phosphate <=> Sedoheptulose 1,7-bisphosphate. Sedoheptulose 1,7-bisphosphate <=> Glycerone phosphate + D-Erythrose 4-phosphate (R01829, EC 4.1.2.13). Catalysed by fructose-bisphosphate aldolase, class II: AB870_05095.
(9) From the product of step 7: D-Erythrose 4-phosphate + D-Fructose 6-phosphate <=> Sedoheptulose 7-phosphate + D-Glyceraldehyde 3-phosphate. Reaction R08575 (AB870_20970), as in step 2 of module M00007.
(10) From the product of step 8: Sedoheptulose 1,7-bisphosphate <=> Sedoheptulose 7-phosphate. Reaction R01845. No gene is listed for this step.
(11) Sedoheptulose 7-phosphate + D-Glyceraldehyde 3-phosphate <=> D-Ribose 5-phosphate + D-Xylulose 5-phosphate. Reaction R01641 (AB870_08195), as in step 3 of module M00007.
(12) D-Ribose 5-phosphate <=> D-Ribulose 5-phosphate. Reaction R01056 (AB870_20975), as in step 5 of module M00007.
(13) From the product of step 11: D-Xylulose 5-phosphate <=> D-Ribulose 5-phosphate. Reaction R01529 (AB870_08720), as in step 4 of module M00007.
(14) D-Ribulose 5-phosphate <=> D-Ribulose 1,5-bisphosphate. Reaction R01523. No gene is listed for this step.

Pentose phosphate pathway (Pentose phosphate cycle) (module M00004, partly present):
(1) beta-D-Glucose 6-phosphate <=> D-Glucono-1,5-lactone 6-phosphate. Reaction R02736 (AB870_16905), as in step 1 of module M00008. Alternatively: beta-D-Glucose 6-phosphate + NAD+ <=> D-Glucono-1,5-lactone 6-phosphate + NADH + H+ (R10907, EC 1.1.1.363). Catalysed by glucose-6-phosphate 1-dehydrogenase: AB870_16905.
(2) D-Glucono-1,5-lactone 6-phosphate <=> 6-Phospho-D-gluconate. Reaction R02035 (AB870_16910), as in step 2 of module M00008.
(3) 6-Phospho-D-gluconate <=> D-Ribulose 5-phosphate. Reaction R01528 or R10221. No gene is listed for this step.
(4) D-Ribulose 5-phosphate <=> D-Xylulose 5-phosphate. Reaction R01529 (AB870_08720), as in step 4 of module M00007.
(5) From the product of step 3: D-Ribulose 5-phosphate <=> D-Ribose 5-phosphate. Reaction R01056 (AB870_20975), as in step 5 of module M00007.
(6) D-Ribose 5-phosphate + D-Xylulose 5-phosphate <=> Sedoheptulose 7-phosphate + D-Glyceraldehyde 3-phosphate. Reaction R01641 (AB870_08195), as in step 3 of module M00007.
(7) Sedoheptulose 7-phosphate + D-Glyceraldehyde 3-phosphate <=> D-Erythrose 4-phosphate + D-Fructose 6-phosphate. Reaction R08575 (AB870_20970), as in step 2 of module M00007.
(8) D-Erythrose 4-phosphate + D-Xylulose 5-phosphate <=> D-Fructose 6-phosphate + D-Glyceraldehyde 3-phosphate. Reaction R01067 (AB870_08195), as in step 1 of module M00007.
(9) D-Fructose 6-phosphate <=> alpha-D-Glucose 6-phosphate. alpha-D-Glucose 6-phosphate <=> D-Fructose 6-phosphate (R13199, EC 5.3.1.9). Catalysed by glucose-6-phosphate isomerase: AB870_00810.
(10) alpha-D-Glucose 6-phosphate <=> beta-D-Glucose 6-phosphate (R02739, EC 5.3.1.9). Catalysed by glucose-6-phosphate isomerase: AB870_00810.

Reductive citrate cycle (Arnon-Buchanan cycle) (module M00173, partly present):
(1) Acetyl-CoA <=> Pyruvate. Reaction R01196 or R10866. No gene is listed for this step.
(2) Pyruvate <=> Phosphoenolpyruvate. ATP + Pyruvate + H2O <=> AMP + Phosphoenolpyruvate + Orthophosphate (R00199, EC 2.7.9.2). Catalysed by pyruvate, water dikinase: AB870_21575.
(3) Phosphoenolpyruvate <=> Oxaloacetate. Orthophosphate + Oxaloacetate <=> H2O + Phosphoenolpyruvate + CO2 (R00345, EC 4.1.1.31). Catalysed by phosphoenolpyruvate carboxylase: AB870_17640.
(4) Oxaloacetate <=> (S)-Malate. Reaction R00342 (AB870_19960), as in step 8 of module M00982.
(5) (S)-Malate <=> Fumarate. Reaction R01082 (AB870_15900, AB870_11275), as in step 7 of module M00982.
(6) Fumarate <=> Succinate. Reaction R02164 (AB870_19980, AB870_19985, AB870_19970, AB870_19975), as in step 6 of module M00982.
(7) Succinate <=> Succinyl-CoA. ATP + Succinate + CoA <=> ADP + Orthophosphate + Succinyl-CoA (R00405, EC 6.2.1.5). Catalysed by succinyl-CoA synthetase alpha subunit: AB870_07790; succinyl-CoA synthetase beta subunit: AB870_07795.
(8) Succinyl-CoA <=> 2-Oxoglutarate. Reaction R01197. No gene is listed for this step.
(9) 2-Oxoglutarate <=> Isocitrate. Isocitrate + NADP+ <=> 2-Oxoglutarate + CO2 + NADPH + H+ (R00267, EC 1.1.1.42). Catalysed by isocitrate dehydrogenase: AB870_03685, AB870_06365.
(10) Isocitrate <=> cis-Aconitate. Isocitrate <=> cis-Aconitate + H2O (R01900, EC 4.2.1.3). Catalysed by aconitate hydratase: AB870_19950; aconitate hydratase 2 / 2-methylisocitrate dehydratase: AB870_02165.
(11) cis-Aconitate <=> Citrate. Citrate <=> cis-Aconitate + H2O (R01325, EC 4.2.1.3). Catalysed by aconitate hydratase: AB870_19950; aconitate hydratase 2 / 2-methylisocitrate dehydratase: AB870_02165.
(12) Citrate <=> (3S)-Citryl-CoA. Reaction R01322. No gene is listed for this step.
(13) (3S)-Citryl-CoA <=> Oxaloacetate + Acetyl-CoA. Reaction R00354. No gene is listed for this step.

Catechol meta-cleavage, catechol => acetyl-CoA / 4-methylcatechol => propanoyl-CoA (module M00569, partly present):
(1) Catechol <=> 2-Hydroxymuconate semialdehyde. Reaction R00816. No gene is listed for this step.
(2) 2-Hydroxymuconate semialdehyde <=> 2-Hydroxymuconate. 2-Hydroxymuconate semialdehyde + NAD+ + H2O <=> 2-Hydroxymuconate + NADH + H+ (R02762, EC 1.2.1.85). Catalysed by aminomuconate-semialdehyde/2-hydroxymuconate-6-semialdehyde dehydrogenase: AB870_04075, AB870_14465.
(3) 2-Hydroxymuconate <=> gamma-Oxalocrotonate (R03966, EC 5.3.2.6). Catalysed by 4-oxalocrotonate tautomerase: AB870_03020, AB870_06065, AB870_14955, AB870_16820.
(4) gamma-Oxalocrotonate <=> 2-Hydroxy-2,4-pentadienoate. gamma-Oxalocrotonate <=> 2-Hydroxy-2,4-pentadienoate + CO2 (R02602, EC 4.1.1.77). Catalysed by 2-oxo-3-hexenedioate decarboxylase: AB870_16830.
(5) 2-Hydroxy-2,4-pentadienoate <=> 4-Hydroxy-2-oxopentanoate. Reaction R02601 (AB870_09230, AB870_16825, AB870_18575), as in step 7 of module M00545.
(6) 4-Hydroxy-2-oxopentanoate <=> Pyruvate + Acetaldehyde. Reaction R00750 (AB870_18185), as in step 8 of module M00545.
(7) Acetaldehyde <=> Acetyl-CoA. Reaction R00228 (AB870_18180), as in step 9 of module M00545.
(8) New starting compound: 4-Methylcatechol <=> 2-Hydroxy-5-methyl-cis,cis-muconic semialdehyde. Reaction R05295. No gene is listed for this step.
(9) 2-Hydroxy-5-methyl-cis,cis-muconic semialdehyde <=> 2-Hydroxy-5-methyl-cis,cis-muconate. 2-Hydroxy-5-methyl-cis,cis-muconic semialdehyde + NAD+ + H2O <=> 2-Hydroxy-5-methyl-cis,cis-muconate + NADH + H+ (R05353, EC 1.2.1.85). Catalysed by aminomuconate-semialdehyde/2-hydroxymuconate-6-semialdehyde dehydrogenase: AB870_04075, AB870_14465.
(10) 2-Hydroxy-5-methyl-cis,cis-muconate <=> 2-Oxo-5-methyl-cis-muconate (R05389, EC 5.3.2.6). Catalysed by 4-oxalocrotonate tautomerase: AB870_03020, AB870_06065, AB870_14955, AB870_16820.
(11) 2-Oxo-5-methyl-cis-muconate <=> 2-Hydroxy-cis-hex-2,4-dienoate. 2-Oxo-5-methyl-cis-muconate <=> 2-Hydroxy-cis-hex-2,4-dienoate + CO2 (R05374, EC 4.1.1.77). Catalysed by 2-oxo-3-hexenedioate decarboxylase: AB870_16830.
(12) 2-Hydroxy-cis-hex-2,4-dienoate <=> 4-Hydroxy-2-oxohexanoic acid. Reaction R05864. No gene is listed for this step.
(13) 4-Hydroxy-2-oxohexanoic acid <=> Pyruvate + Propanal. Reaction R05298. No gene is listed for this step.
(14) Propanal <=> Propanoyl-CoA. Reaction R09097. No gene is listed for this step.

Formaldehyde assimilation, serine pathway (module M00346, partly present):
(1) Glycine <=> L-Serine. 5,10-Methylenetetrahydrofolate + Glycine + H2O <=> Tetrahydrofolate + L-Serine (R00945, EC 2.1.2.1). Catalysed by glycine hydroxymethyltransferase: glyA (AB870_04200).
(2) L-Serine <=> Hydroxypyruvate. L-Serine + Glyoxylate <=> Hydroxypyruvate + Glycine (R00588, EC 2.6.1.45). Catalysed by alanine-glyoxylate transaminase / serine-glyoxylate transaminase / serine-pyruvate transaminase: AB870_04535.
(3) Hydroxypyruvate <=> D-Glycerate. D-Glycerate + NAD+ <=> Hydroxypyruvate + NADH + H+ (R01388, EC 1.1.1.81). Catalysed by glyoxylate/hydroxypyruvate/2-ketogluconate reductase: AB870_07205, AB870_15560; glyoxylate/hydroxypyruvate reductase: AB870_13295, AB870_14620.
(4) D-Glycerate <=> 2-Phospho-D-glycerate. D-Glycerate + ATP <=> 2-Phospho-D-glycerate + ADP (R08572, EC 2.7.1.165). Catalysed by glycerate 2-kinase: AB870_02380.
(5) 2-Phospho-D-glycerate <=> Phosphoenolpyruvate. 2-Phospho-D-glycerate <=> Phosphoenolpyruvate + H2O (R00658, EC 4.2.1.11). Catalysed by enolase 1/2/3: AB870_19635.
(6) Phosphoenolpyruvate <=> Oxaloacetate. Reaction R00345 (AB870_17640), as in step 3 of module M00173.
(7) Oxaloacetate <=> (S)-Malate. Reaction R00342 (AB870_19960), as in step 8 of module M00982.
(8) (S)-Malate <=> L-Malyl-CoA. Reaction R01256. No gene is listed for this step.
(9) L-Malyl-CoA <=> Glyoxylate. Reaction R00473. No gene is listed for this step.
(10) Glyoxylate <=> Glycine. Reaction R00588 (AB870_04535), as in step 2 of module M00346.

Phenylacetate degradation, phenylaxetate => acetyl-CoA/succinyl-CoA (module M00878, partly present):
(1) Phenylacetic acid <=> Phenylacetyl-CoA. ATP + Phenylacetic acid + CoA <=> AMP + Diphosphate + Phenylacetyl-CoA (R02539, EC 6.2.1.30). Catalysed by phenylacetate-CoA ligase: AB870_08700.
(2) Phenylacetyl-CoA <=> 2-(1,2-Epoxy-1,2-dihydrophenyl)acetyl-CoA. Phenylacetyl-CoA + Oxygen + NADPH + H+ <=> 2-(1,2-Epoxy-1,2-dihydrophenyl)acetyl-CoA + H2O + NADP+ (R09838, EC 1.14.13.149). Catalysed by ring-1,2-phenylacetyl-CoA epoxidase subunit PaaA: AB870_10100; ring-1,2-phenylacetyl-CoA epoxidase subunit PaaB: AB870_10105; ring-1,2-phenylacetyl-CoA epoxidase subunit PaaC: AB870_10110; ring-1,2-phenylacetyl-CoA epoxidase subunit PaaD: AB870_10115; ring-1,2-phenylacetyl-CoA epoxidase subunit PaaE: AB870_10120.
(3) 2-(1,2-Epoxy-1,2-dihydrophenyl)acetyl-CoA <=> 2-Oxepin-2(3H)-ylideneacetyl-CoA (R09837, EC 5.3.3.18). Catalysed by 2-(1,2-epoxy-1,2-dihydrophenyl)acetyl-CoA isomerase: AB870_08690.
(4) 2-Oxepin-2(3H)-ylideneacetyl-CoA <=> 3-Oxo-5,6-dehydrosuberyl-CoA semialdehyde. Reaction R09836. No gene is listed for this step.
(5) 3-Oxo-5,6-dehydrosuberyl-CoA semialdehyde <=> 3-Oxo-5,6-dehydrosuberyl-CoA. Reaction R09820. No gene is listed for this step.
(6) 3-Oxo-5,6-dehydrosuberyl-CoA <=> 5-Carboxy-2-pentenoyl-CoA. 3-Oxo-5,6-dehydrosuberyl-CoA + CoA <=> 5-Carboxy-2-pentenoyl-CoA + Acetyl-CoA (R09839, EC 2.3.1.223). Catalysed by 2-(1,2-epoxy-1,2-dihydrophenyl)acetyl-CoA isomerase: AB870_08690.
(7) 5-Carboxy-2-pentenoyl-CoA <=> (3S)-3-Hydroxyadipyl-CoA. 5-Carboxy-2-pentenoyl-CoA + H2O <=> (3S)-3-Hydroxyadipyl-CoA (R06942, EC 4.2.1.17). Catalysed by enoyl-CoA hydratase: AB870_08675.
(8) (3S)-3-Hydroxyadipyl-CoA <=> 3-Oxoadipyl-CoA. (3S)-3-Hydroxyadipyl-CoA + NAD+ <=> 3-Oxoadipyl-CoA + NADH + H+ (R06941, EC 1.1.1.157). Catalysed by 3-hydroxybutyryl-CoA dehydrogenase: AB870_13245, AB870_19890.
(9) 3-Oxoadipyl-CoA <=> Succinyl-CoA. Succinyl-CoA + Acetyl-CoA <=> CoA + 3-Oxoadipyl-CoA (R00829, EC 2.3.1.16, 2.3.1.174). Catalysed by acetyl-CoA acyltransferase: AB870_15405, AB870_22475; 3-oxoadipyl-CoA thiolase: AB870_08685, AB870_14905.

Assimilatory sulfate reduction, sulfate => H2S (module M00176, partly present):
(1) Sulfate <=> Adenylyl sulfate. ATP + Sulfate <=> Diphosphate + Adenylyl sulfate (R00529, EC 2.7.7.4). Catalysed by sulfate adenylyltransferase subunit 1: AB870_17220; sulfate adenylyltransferase subunit 2: AB870_17215.
(2) Adenylyl sulfate <=> 3'-Phosphoadenylyl sulfate. Reaction R00509. No gene is listed for this step.
(3) 3'-Phosphoadenylyl sulfate <=> Sulfite. Thioredoxin + 3'-Phosphoadenylyl sulfate <=> Thioredoxin disulfide + Sulfite + Adenosine 3',5'-bisphosphate (R02021, EC 1.8.4.8). Catalysed by phosphoadenosine phosphosulfate reductase: AB870_17210.
(4) Sulfite <=> Hydrogen sulfide. Hydrogen sulfide + 3 NADP+ + 3 H2O <=> Sulfite + 3 NADPH + 3 H+ (R00858, EC 1.8.1.2). Catalysed by sulfite reductase (NADPH) flavoprotein alpha-component: AB870_00660, AB870_01440; sulfite reductase (NADPH) hemoprotein beta-component: AB870_01445, AB870_01530.

Dimethylsulfoniopropionate (DMSP) degradation, demethylation pathway, DMSP => methanethiol (module M00990, partly present):
(1) S,S-Dimethyl-beta-propiothetin <=> 3-(Methylthio)propanoate. Reaction R10333. No gene is listed for this step.
(2) 3-(Methylthio)propanoate <=> 3-(Methylthio)propanoyl-CoA. ATP + 3-(Methylthio)propanoate + CoA <=> AMP + Diphosphate + 3-(Methylthio)propanoyl-CoA (R10820, EC 6.2.1.44). Catalysed by 3-(methylthio)propionyl---CoA ligase: AB870_00760.
(3) 3-(Methylthio)propanoyl-CoA <=> 3-(Methylthio)acryloyl-CoA. 3-(Methylthio)propanoyl-CoA + Acceptor <=> 3-(Methylthio)acryloyl-CoA + Reduced acceptor (R11130, EC 1.3.99.41). Catalysed by 3-(methylsulfanyl)propanoyl-CoA dehydrogenase: AB870_15395, AB870_17475.
(4) 3-(Methylthio)acryloyl-CoA <=> Methanethiol + Acetaldehyde. 3-(Methylthio)acryloyl-CoA + 2 H2O <=> Acetaldehyde + Methanethiol + CoA + CO2 (R10936, EC 4.2.1.155). Catalysed by (methylthio)acryloyl-CoA hydratase: AB870_00175.

Further reactions:
Acetyl-CoA <=> Malonyl-CoA. ATP + Acetyl-CoA + HCO3- <=> ADP + Orthophosphate + Malonyl-CoA (R00742, EC 6.4.1.2). Catalysed by acetyl-CoA carboxylase, biotin carboxylase subunit: AB870_08320, AB870_22555; acetyl-CoA carboxylase carboxyl transferase subunit alpha: AB870_20185; acetyl-CoA carboxylase carboxyl transferase subunit beta: AB870_20055; acetyl-CoA carboxylase biotin carboxyl carrier protein: AB870_08315.
3-Hydroxypropionyl-CoA <=> Propenoyl-CoA. 3-Hydroxypropionyl-CoA <=> Propenoyl-CoA + H2O (R03045, EC 4.2.1.17). Catalysed by enoyl-CoA hydratase: AB870_08675.
Crotonoyl-CoA <=> (S)-3-Hydroxybutanoyl-CoA. (S)-3-Hydroxybutanoyl-CoA <=> Crotonoyl-CoA + H2O (R03026, EC 4.2.1.17). Catalysed by enoyl-CoA hydratase: AB870_08675.
(S)-3-Hydroxybutanoyl-CoA <=> Acetoacetyl-CoA. (S)-3-Hydroxybutanoyl-CoA + NAD+ <=> Acetoacetyl-CoA + NADH + H+ (R01975, EC 1.1.1.35). Catalysed by 3-hydroxyacyl-CoA dehydrogenase: AB870_00735, AB870_15400.
Acetoacetyl-CoA <=> Acetyl-CoA. 2 Acetyl-CoA <=> CoA + Acetoacetyl-CoA (R00238, EC 2.3.1.16, 2.3.1.9). Catalysed by acetyl-CoA C-acetyltransferase: AB870_00890, AB870_01205, AB870_01230, AB870_05700, AB870_11975, AB870_13390; acetyl-CoA acyltransferase: AB870_15405, AB870_22475.
Acetoacetyl-CoA <=> (R)-3-Hydroxybutanoyl-CoA. (R)-3-Hydroxybutanoyl-CoA + NADP+ <=> Acetoacetyl-CoA + NADPH + H+ (R01977, EC 1.1.1.36). Catalysed by acetoacetyl-CoA reductase: AB870_00365, AB870_01225.
Oxaloacetate + Acetyl-CoA <=> Citrate. Citrate + CoA <=> Acetyl-CoA + H2O + Oxaloacetate (R00351, EC 2.3.3.1, 2.3.3.5). Catalysed by citrate synthase: AB870_17985, AB870_19995, AB870_22340; 2-methylcitrate synthase: AB870_02400.
Isocitrate <=> Oxalosuccinate. Isocitrate + NADP+ <=> Oxalosuccinate + NADPH + H+ (R01899, EC 1.1.1.42). Catalysed by isocitrate dehydrogenase: AB870_03685, AB870_06365.
Oxalosuccinate <=> 2-Oxoglutarate. Oxalosuccinate <=> 2-Oxoglutarate + CO2 (R00268, EC 1.1.1.42). Catalysed by isocitrate dehydrogenase: AB870_03685, AB870_06365.
2-Oxoglutarate <=> L-Glutamate. L-Glutamate + NADP+ + H2O <=> 2-Oxoglutarate + Ammonia + NADPH + H+ (R00248, EC 1.4.1.13, 1.4.1.3, 1.4.1.4). Catalysed by glutamate dehydrogenase (NAD(P)+): AB870_15430; glutamate dehydrogenase (NADP+): AB870_11525; glutamate synthase (NADPH) large chain: AB870_09600; glutamate synthase (NADPH) small chain: gltD (AB870_09595).
5-Oxopentanoate <=> Glutarate. 5-Oxopentanoate + NAD+ + H2O <=> Glutarate + NADH + H+ (R02401, EC 1.2.1.20). Catalysed by succinate-semialdehyde dehydrogenase / glutarate-semialdehyde dehydrogenase: gabD (AB870_04555), gabD (AB870_16745), AB870_17925, AB870_22730.
Glutarate <=> Glutaryl-CoA. Glutarate + Succinyl-CoA <=> Glutaryl-CoA + Succinate (R13035, EC 2.8.3.-). Catalysed by glutaryl-CoA transferase: AB870_03040.
Glutaryl-CoA <=> Crotonoyl-CoA. Glutaryl-CoA + Electron-transferring flavoprotein <=> Crotonoyl-CoA + Reduced electron-transferring flavoprotein + CO2 (R02488, EC 1.3.8.6). Catalysed by glutaryl-CoA dehydrogenase: AB870_04915.
D-Lysine <=> 6-Amino-2-oxohexanoate (R13034). Catalysed by D-lysine oxidase: AB870_11680.
